Redox Metabolism in an organism or community that the file does not name
Subsystem of SRR9205718.asm1 (Gibbons-Lab/2021_microbiome_course_data), a genome-scale metabolic model of an organism or community that the file does not name. It holds 7 reactions and 9 genes.
The model file names no subsystems; reactions are grouped by the subsystem or pathway that their identifiers have in BiGG, VMH, KEGG or MetaCyc, so a group may be only a fragment of its pathway.

- Formaldehyde + H2O + NAD+ => Formate + 2 H+ + NADH in the cytosol. Aldehyde dehydrogenase  formaldehyde  NAD (EC 1.2.1.46), encoded by k141_63_89 or k141_67_99 or (k141_63_89 and k141_63_90).
- 2 H+ [cytosol] + Menaquinol 8 [cytosol] + 0.5 O2 [cytosol] => H2O [cytosol] + 2 H+ [extracellular space] + Menaquinone 8 [cytosol]. CYTBD2, encoded by k141_164_335.
- 2 Mycothiol (reduced) + NADP+ <=> H+ + Mycothiol (oxidized - dimer) + NADPH in the cytosol. MYCTR, encoded by k141_24_57.
- Oxidized glutathione + 2 Mycothiol (reduced) => 2 Reduced glutathione + Mycothiol (oxidized - dimer) in the cytosol. MYCTR2, encoded by k141_24_57.
- Ethanolamine + Reduced FMN + O2 => Acetaldehyde + FMN C17H19N4O9P + Nitrite + 6 H+ in the cytosol. Nitronate Monooxygenase, encoded by k141_16_11 or k141_37_15.
- Carboxymycobactin T (R=8 carbon, final carbon is carboxyl group) [cytosol] + Iron (Fe3+) [extracellular space] => Iron(III) chelated carboxymycobactin T (R=8 carbon, final carbon is carboxyl group) [cytosol]. CMCBTFL, encoded by k141_122_60 and k141_122_61.
- Iron(III) chelated carboxymycobactin T (R=8 carbon, final carbon is carboxyl group) => Carboxymycobactin T (R=8 carbon, final carbon is carboxyl group) + Iron (Fe3+) + H+ in the cytosol. CMCBTFU, encoded by k141_122_60 and k141_122_61.

Genes: k141_63_89, k141_67_99, k141_63_90, k141_122_60, k141_122_61, k141_164_335, k141_24_57, k141_16_11, k141_37_15